One subsystem of GCA_000026225.1 (dienerlab/2026_strain_course), a genome-scale metabolic model of an organism or community that the file does not name: 41 reactions and 9 genes.

- CoA + 3-Oxoadipyl-CoA -> Acetyl-CoA + Succinyl-CoA in the cytosol. Succinyl-CoA:acetyl-CoA C-acyltransferase (EC 2.3.1.16, 2.3.1.9), encoded by CU928158_2_1505 or CU928158_2_1539 or CU928158_2_2641 or CU928158_2_3449 or CU928158_2_759 or CU928158_2_870.
- Acetyl-CoA + Propionyl-CoA <-> CoA + 2-Methylacetoacetyl-CoA in the cytosol. acetyl-CoA:propanoyl-CoA 2-C-acetyltransferase (EC 2.3.1.16, 2.3.1.9), encoded by CU928158_2_1505 or CU928158_2_1539 or CU928158_2_2641 or CU928158_2_3449 or CU928158_2_759 or CU928158_2_870.
- Acetyl-CoA + Butyryl-CoA <-> CoA + 3-Oxohexanoyl-CoA in the cytosol. butanoyl-CoA:acetyl-CoA C-butanoyltransferase (EC 2.3.1.16, 2.3.1.9), encoded by CU928158_2_1505 or CU928158_2_1539 or CU928158_2_2641 or CU928158_2_3449 or CU928158_2_759 or CU928158_2_870.
- NAD + (S)-Hydroxyhexanoyl-CoA <-> H+ + NADH + 3-Oxohexanoyl-CoA in the cytosol. (S)-Hydroxyhexanoyl-CoA:NAD+ oxidoreductase (EC 1.1.1.35), encoded by CU928158_2_1507 or CU928158_2_3448 or CU928158_2_760.
- Acetyl-CoA + Octanoyl-CoA <-> CoA + 3-Oxodecanoyl-CoA in the cytosol. Octanoyl-CoA:acetyl-CoA C-acyltransferase (EC 2.3.1.16, 2.3.1.9), encoded by CU928158_2_1505 or CU928158_2_1539 or CU928158_2_2641 or CU928158_2_3449 or CU928158_2_759 or CU928158_2_870.
- NAD + (S)-Hydroxydecanoyl-CoA <-> H+ + NADH + 3-Oxodecanoyl-CoA in the cytosol. (S)-Hydroxydecanoyl-CoA:NAD+ oxidoreductase (EC 1.1.1.35), encoded by CU928158_2_1507 or CU928158_2_3448 or CU928158_2_760.
- Acetyl-CoA + Myristoyl-CoA <-> CoA + 3-Oxopalmitoyl-CoA in the cytosol. myristoyl-CoA:acetylCoA C-myristoyltransferase (EC 2.3.1.16, 2.3.1.9), encoded by CU928158_2_1505 or CU928158_2_1539 or CU928158_2_2641 or CU928158_2_3449 or CU928158_2_759 or CU928158_2_870.
- NAD + (S)-3-Hydroxyhexadecanoyl-CoA <-> H+ + NADH + 3-Oxopalmitoyl-CoA in the cytosol. (S)-3-Hydroxyhexadecanoyl-CoA:NAD+ oxidoreductase (EC 1.1.1.35), encoded by CU928158_2_1507 or CU928158_2_3448 or CU928158_2_760.
- Acetyl-CoA + Decanoyl-CoA <-> CoA + 3-Oxododecanoyl-CoA in the cytosol. Decanoyl-CoA:acetyl-CoA C-acyltransferase (EC 2.3.1.16, 2.3.1.9), encoded by CU928158_2_1505 or CU928158_2_1539 or CU928158_2_2641 or CU928158_2_3449 or CU928158_2_759 or CU928158_2_870.
- NAD + (S)-3-Hydroxydodecanoyl-CoA <-> H+ + NADH + 3-Oxododecanoyl-CoA in the cytosol. (S)-3-Hydroxydodecanoyl-CoA:NAD+ oxidoreductase (EC 1.1.1.35), encoded by CU928158_2_1507 or CU928158_2_3448 or CU928158_2_760.
- Acetyl-CoA + Hexanoyl-CoA <-> CoA + 3-Oxooctanoyl-CoA in the cytosol. Hexanoyl-CoA:acetyl-CoA C-acyltransferase (EC 2.3.1.16, 2.3.1.9), encoded by CU928158_2_1505 or CU928158_2_1539 or CU928158_2_2641 or CU928158_2_3449 or CU928158_2_759 or CU928158_2_870.
- NAD + (S)-Hydroxyoctanoyl-CoA <-> H+ + NADH + 3-Oxooctanoyl-CoA in the cytosol. (S)-Hydroxyoctanoyl-CoA:NAD+ oxidoreductase (EC 1.1.1.35), encoded by CU928158_2_1507 or CU928158_2_3448 or CU928158_2_760.
- CoA + Benzoyl acetyl-CoA <-> H+ + Acetyl-CoA + Benzoyl-CoA in the cytosol. rxn03796 (EC 2.3.1.16, 2.3.1.9), encoded by CU928158_2_1505 or CU928158_2_1539 or CU928158_2_2641 or CU928158_2_3449 or CU928158_2_759 or CU928158_2_870.
- Acetyl-CoA + Acyl-CoA <-> CoA + 3-Oxoacyl-CoA in the cytosol. Acyl-CoA:acetyl-CoA C-acyltransferase (EC 2.3.1.16, 2.3.1.9), encoded by CU928158_2_1505 or CU928158_2_1539 or CU928158_2_2641 or CU928158_2_3449 or CU928158_2_759 or CU928158_2_870.
- NAD + (S)-3-Hydroxyacyl-CoA <-> H+ + NADH + 3-Oxoacyl-CoA in the cytosol. (3S)-3-Hydroxyacyl-CoA:NAD+ oxidoreductase (EC 1.1.1.35), encoded by CU928158_2_1507 or CU928158_2_3448 or CU928158_2_760.
- Acetyl-CoA + Lauroyl-CoA <-> CoA + 3-Oxotetradecanoyl-CoA in the cytosol. Lauroyl-CoA:acetyl-CoA C-acyltransferase (EC 2.3.1.16, 2.3.1.9), encoded by CU928158_2_1505 or CU928158_2_1539 or CU928158_2_2641 or CU928158_2_3449 or CU928158_2_759 or CU928158_2_870.
- H+ + NADH + 3-Oxotetradecanoyl-CoA -> NAD + (S)-3-Hydroxytetradecanoyl-CoA in the cytosol. (S)-3-Hydroxytetradecanoyl-CoA:NAD+ oxidoreductase (EC 1.1.1.35), encoded by CU928158_2_1507 or CU928158_2_3448 or CU928158_2_760.
- Acetyl-CoA + OPC6-CoA <-> CoA + 3-Oxo-OPC8-CoA in the cytosol. rxn07681 (EC 2.3.1.16, 2.3.1.9), encoded by CU928158_2_1505 or CU928158_2_1539 or CU928158_2_2641 or CU928158_2_3449 or CU928158_2_759 or CU928158_2_870.
- NAD + 3-Hydroxy-OPC8-CoA <-> H+ + NADH + 3-Oxo-OPC8-CoA in the cytosol. rxn07680 (EC 1.1.1.35), encoded by CU928158_2_1507 or CU928158_2_3448 or CU928158_2_760.
- Acetyl-CoA + OPC4-CoA <-> CoA + 3-Oxo-OPC6-CoA in the cytosol. rxn07685 (EC 2.3.1.16, 2.3.1.9), encoded by CU928158_2_1505 or CU928158_2_1539 or CU928158_2_2641 or CU928158_2_3449 or CU928158_2_759 or CU928158_2_870.
- NAD + 3-Hydroxy-OPC6-CoA <-> H+ + NADH + 3-Oxo-OPC6-CoA in the cytosol. rxn07684 (EC 1.1.1.35), encoded by CU928158_2_1507 or CU928158_2_3448 or CU928158_2_760.
- Acetyl-CoA + (+)-7-Isojasmonic acid CoA <-> CoA + 3-Oxo-OPC4-CoA in the cytosol. rxn07689 (EC 2.3.1.16, 2.3.1.9), encoded by CU928158_2_1505 or CU928158_2_1539 or CU928158_2_2641 or CU928158_2_3449 or CU928158_2_759 or CU928158_2_870.
- NAD + 3-Hydroxy-OPC4-CoA <-> H+ + NADH + 3-Oxo-OPC4-CoA in the cytosol. rxn07688 (EC 1.1.1.35), encoded by CU928158_2_1507 or CU928158_2_3448 or CU928158_2_760.
- Acetyl-CoA + (4Z,7Z,10Z,13Z,16Z,19Z)-Docosahexaenoyl-CoA <-> CoA + (6Z,9Z,12Z,15Z,18Z,21Z)-3-Oxotetracosahexa-6,9,12,15,18,21-enoyl-CoA in the cytosol. rxn07727 (EC 2.3.1.16, 2.3.1.9), encoded by CU928158_2_1505 or CU928158_2_1539 or CU928158_2_2641 or CU928158_2_3449 or CU928158_2_759 or CU928158_2_870.
- Acetyl-CoA + (4Z,7Z,10Z,13Z,16Z)-Docosapentaenoyl-CoA <-> CoA + (6Z,9Z,12Z,15Z,18Z)-3-Oxotetracosapenta-6,9,12,15,18-enoyl-CoA in the cytosol. rxn07743 (EC 2.3.1.16, 2.3.1.9), encoded by CU928158_2_1505 or CU928158_2_1539 or CU928158_2_2641 or CU928158_2_3449 or CU928158_2_759 or CU928158_2_870.
- CoA + 7-Methyl-3-oxo-6-octenoyl-CoA <-> Acetyl-CoA + 5-Methylhex-4-enoyl-CoA in the cytosol. 7-methyl-3-oxo-6-octenoyl-CoA:acetyl-CoA C-acyltransferase (EC 2.3.1.16, 2.3.1.9), encoded by CU928158_2_1505 or CU928158_2_1539 or CU928158_2_2641 or CU928158_2_3449 or CU928158_2_759 or CU928158_2_870.
- CoA + 5-Methyl-3-oxo-4-hexenoyl-CoA <-> H+ + Acetyl-CoA + Dimethylacryloyl-CoA in the cytosol. 3-methylcrotonyl-CoA:acetyl-CoA C-acyltransferase (EC 2.3.1.16, 2.3.1.9), encoded by CU928158_2_1505 or CU928158_2_1539 or CU928158_2_2641 or CU928158_2_3449 or CU928158_2_759 or CU928158_2_870.
- NAD + (S)-3-Hydroxybutyryl-CoA <-> H+ + NADH + Acetoacetyl-CoA in the cytosol. (S)-3-Hydroxybutanoyl-CoA:NAD+ oxidoreductase (EC 1.1.1.35), encoded by CU928158_2_1507 or CU928158_2_3448 or CU928158_2_760.
- NAD + 3alpha,7alpha,24-Trihydroxy-5beta-cholestanoyl-CoA <-> H+ + NADH + 3alpha,7alpha-Dihydroxy-5beta-24-oxocholestanoyl-CoA in the cytosol. 3alpha,7alpha,24-trihydroxy-5beta-cholestanoyl-CoA:NAD+ oxidoreductase (EC 1.1.1.35), encoded by CU928158_2_1507 or CU928158_2_3448 or CU928158_2_760.
- CoA + 3alpha,7alpha-Dihydroxy-5beta-24-oxocholestanoyl-CoA -> Propionyl-CoA + Chenodeoxyglycocholoyl-CoA in the cytosol. acetyl-CoA C-acyltransferase, putative / 3-ketoacyl-CoA thiolase, putative (EC 2.3.1.16, 2.3.1.9), encoded by CU928158_2_1505 or CU928158_2_1539 or CU928158_2_2641 or CU928158_2_3449 or CU928158_2_759 or CU928158_2_870.
- Propionyl-CoA + Choloyl-CoA <-> CoA + 3alpha,7alpha,12alpha-Trihydroxy-5beta-24-oxocholestanoyl-CoA in the cytosol. 3alpha,7alpha,12alpha-trihydroxy-5beta-cholanoyl-CoA:propanoyl-CoA C-acyltransferase (EC 2.3.1.176), encoded by CU928158_2_1505 or CU928158_2_1539 or CU928158_2_2641 or CU928158_2_3449 or CU928158_2_870.
- NAD + 3alpha,7alpha,12alpha,24-Tetrahydroxy-5beta-cholestanoyl-CoA <-> H+ + NADH + 3alpha,7alpha,12alpha-Trihydroxy-5beta-24-oxocholestanoyl-CoA in the cytosol. 3alpha,7alpha,12alpha,24-tetrahydroxy-5beta-cholestanoyl-CoA:NAD+ oxidoreductase (EC 1.1.1.35), encoded by CU928158_2_1507 or CU928158_2_3448 or CU928158_2_760.
- NAD + (24R,25R)-3alpha,7alpha,12alpha,24-Tetrahydroxy-5beta-cholestan-26- oyl-CoA <-> H+ + NADH + 3alpha,7alpha,12alpha-Trihydroxy-5beta-24-oxocholestanoyl-CoA in the cytosol. 3alpha,7alpha,12alpha,24-tetrahydroxy-5beta-cholestanoyl-CoA:NAD+ oxidoreductase (EC 1.1.1.35), encoded by CU928158_2_1507 or CU928158_2_3448 or CU928158_2_760.
- Propionyl-CoA + 4,8,12-Trimethyltridecanoyl-CoA <-> CoA + 3-Oxopristanoyl-CoA in the cytosol. 4,8,12-Trimethyltridecanoyl-CoA:propanoyl-CoA C2-4,8,12-trimethyltridecanoyltransferase (EC 2.3.1.176), encoded by CU928158_2_1505 or CU928158_2_1539 or CU928158_2_2641 or CU928158_2_3449 or CU928158_2_870.
- Propionyl-CoA + Chenodeoxycholoyl-CoA <-> CoA + 3alpha,7alpha-Dihydroxy-5beta-24-oxocholestanoyl-CoA in the cytosol. Propanoyl-CoA:acetyl-CoA C-acyltransferase (EC 2.3.1.176), encoded by CU928158_2_1505 or CU928158_2_1539 or CU928158_2_2641 or CU928158_2_3449 or CU928158_2_870.
- NAD + (Hydroxymethylphenyl)succinyl-CoA <-> H+ + NADH + Benzoylsuccinyl-CoA in the cytosol. (3S)-3-Hydroxyacyl-CoA:NAD+ oxidoreductase (EC 1.1.1.35), encoded by CU928158_2_1507 or CU928158_2_3448 or CU928158_2_760.
- H+ + NADH + 3-Oxoadipyl-CoA -> NAD + (3S)-3-Hydroxyadipyl-CoA in the cytosol. (S)-3-hydroxyacyl-CoA:NAD+ oxidoreductase (EC 1.1.1.35), encoded by CU928158_2_1507 or CU928158_2_3448 or CU928158_2_760.
- NAD + 3-Hydroxy-5-methylhex-4-enoyl-CoA <-> H+ + NADH + 5-Methyl-3-oxo-4-hexenoyl-CoA in the cytosol. 3-hydroxy-5-methylhex-4-enoyl-CoA:NAD+ oxidoreductase (EC 1.1.1.35), encoded by CU928158_2_1507 or CU928158_2_3448 or CU928158_2_760.
- NAD + (S)-3-Hydroxyoctadecanoyl-CoA -> H+ + NADH + 3-Oxostearoyl-CoA in the cytosol. 3-hydroxyacyl-CoA dehydrogenase (3-oxooctadecanoyl-CoA) (EC 1.1.1.35), encoded by CU928158_2_1507 or CU928158_2_3448 or CU928158_2_760.
- CoA + 3-Oxostearoyl-CoA -> H+ + Acetyl-CoA + Palmitoyl-CoA in the cytosol. 3-ketoacyl-CoA thiolase (EC 2.3.1.16, 2.3.1.9), encoded by CU928158_2_1505 or CU928158_2_1539 or CU928158_2_2641 or CU928158_2_3449 or CU928158_2_759 or CU928158_2_870.
- NAD + (2R)-3-hydroxy-2-methylpropanoate <-> H+ + NADH + (2S)-2-methyl-3-oxopropanoate in the cytosol. 3-Hydroxy-2-methylpropanoate:NAD+ oxidoreductase (EC 1.1.1.35), encoded by CU928158_2_1507 or CU928158_2_3448 or CU928158_2_760.

Genes: CU928158_2_1505, CU928158_2_1539, CU928158_2_2641, CU928158_2_3449, CU928158_2_759, CU928158_2_870, CU928158_2_1507, CU928158_2_3448, CU928158_2_760

Subsystem: cholesterol degradation to androstenedione I (cholesterol oxidase)